One subsystem of bin14.mdl (vicru93/Community-scale-metabolic-modelling-in-AD), a genome-scale metabolic model of an organism or community that the file does not name: 9 reactions and 22 genes.
The model file names no subsystems; reactions are grouped by the subsystem or pathway that their identifiers have in BiGG, VMH, KEGG or MetaCyc, so a group may be only a fragment of its pathway.

reaction | equation | compartment | EC | gene rule | PMID
(S)-methylmalonyl-CoA carboxy-lyase (propanoyl-CoA-forming) | H+ + D-methylmalonyl-CoA → CO2 + Propionyl-CoA | cytosol | 4.1.1.41, 4.1.1.94, 7.2.4.3 | Caproiciproducens_faecalis.CDS.1029 | -
propanoyl-CoA:phosphate propanoyltransferase | Phosphate + Propionyl-CoA ⇌ CoA + Propionyl phosphate | cytosol | 2.3.1.-, 2.3.1.222, 2.3.1.8 | Caproiciproducens_faecalis.CDS.2750_mRNA and Caproiciproducens_faecalis.CDS.2750 | -
(2S,3R)-3-hydroxybutane-1,2,3-tricarboxylate pyruvate-lyase (succinate-forming) | Methylisocitrate ⇌ Pyruvate + Succinate | cytosol | 4.1.3.30 | Caproiciproducens_faecalis.CDS.1077_mRNA and Caproiciproducens_faecalis.CDS.1077 | -
glycerone-phosphate phosphate-lyase (methylglyoxal-forming) | Glycerone-phosphate → Phosphate + 2-Oxopropanal | cytosol | 4.2.3.3 | Caproiciproducens_faecalis.CDS.584 and Caproiciproducens_faecalis.CDS.3105 and Caproiciproducens_faecalis.CDS.584_mRNA and Caproiciproducens_faecalis.CDS.3105_mRNA | -
aldose reductase (methylglyoxal) | NADPH + H+ + 2-Oxopropanal ⇌ NADP + Acetol | cytosol | 1.1.1.- | Caproiciproducens_faecalis.CDS.1123_mRNA and Caproiciproducens_faecalis.CDS.1123 and Caproiciproducens_faecalis.CDS.1631 and Caproiciproducens_faecalis.CDS.1631_mRNA | -
Propane-1,2-diol:NAD+ oxidoreductase | NAD + 1,2-Propanediol ⇌ NADH + H+ + L-Lactaldehyde | cytosol | 1.1.1.77 | Caproiciproducens_faecalis.CDS.513_mRNA and Caproiciproducens_faecalis.CDS.513 | -
Propane-1,3-diol:NAD+ 1-oxidoreductase | NADH + H+ + Propanal ⇌ NAD + Optal | cytosol | 1.1.1.202, 1.1.1.1 | Caproiciproducens_faecalis.CDS.340 and Caproiciproducens_faecalis.CDS.340_mRNA and Caproiciproducens_faecalis.CDS.2767 | -
2-oxobutanoate:ferredoxin 2-oxidoreductase (CoA-propanoylating) | CoA + 2-Oxobutyrate + 2 Oxidizedferredoxin → CO2 + H+ + Propionyl-CoA + 2 Reducedferredoxin | cytosol | 1.2.7.2, 1.2.7.1 | Caproiciproducens_faecalis.CDS.2697 and Caproiciproducens_faecalis.CDS.981_mRNA and Caproiciproducens_faecalis.CDS.981 and Caproiciproducens_faecalis.CDS.2697_mRNA | -
1-aminocyclopropane-1-carboxylate aminohydrolase (isomerizing) | NH3 + 2-Oxobutyrate → 1-Aminocyclopropane-1-carboxylate + H2O | cytosol | 4.1.99.4, 3.5.99.7 | - | -

Subsystem: Propanoate metabolism